One subsystem of 570508.6 (emmamglass/Bacterial_Pathogens_GENRE_Database), a genome-scale metabolic model of Helicobacter pylori P12: 10 reactions and 7 genes.
The model file names no subsystems; reactions are grouped by the subsystem or pathway that their identifiers have in BiGG, VMH, KEGG or MetaCyc, so a group may be only a fragment of its pathway.
The model names genes by KEGG entries, such as hpp:HPP12_0862. These are probably homologs, not this organism's own genes.

reaction | equation | compartment | EC | gene rule | PMID
ATP:pantothenate 4'-phosphotransferase | Pantetheine + ATP <=> Phosphopantetheine + ADP + H+ | cytosol | 2.7.1.33, 2.7.1.34 | hpp:HPP12_0862 | -
Pantetheine-Phosphate Adenylyltransferase | ATP + Phosphopantetheine => Dephospho-CoA + PPi | cytosol | 2.7.7.3 | hpa:HPAG1_1438 | -
Dephospho-Coa Kinase | ATP + Dephospho-CoA => ADP + CoA + H+ | cytosol | 2.7.1.24 | hpp:HPP12_0838 | -
ATP:pantothenate 4'-phosphotransferase | PAN + ATP <=> 4-phosphopantothenate + ADP + H+ | cytosol | 2.7.1.33 | hpp:HPP12_0862 | -
(R)-4'-Phosphopantothenate:L-Cysteine Ligase | 4-phosphopantothenate + CTP + L-Cysteine => PPi + CMP + 2 H+ + (R)-4'-Phosphopantothenoyl-L-cysteine | cytosol | 6.3.2.5 | hpp:HPP12_0847 | -
ATP:pantothenate 4'-phosphotransferase | N-Pantothenoylcysteine + ATP <=> (R)-4'-Phosphopantothenoyl-L-cysteine + ADP + H+ | cytosol | 2.7.1.33 | hpp:HPP12_0862 | -
N-[(R)-4'-Phosphopantothenoyl]-L-cysteine carboxy-lyase | (R)-4'-Phosphopantothenoyl-L-cysteine + H+ => CO2 + Phosphopantetheine | cytosol | 4.1.1.36 | hpp:HPP12_0847 | -
3-CH3-2-OXOBUTANOATE-OH-CH3-XFER-RXN | H2O + 3-Methyl-2-oxobutanoate + 5-10-Methylenetetrahydrofolate <=> 2-Dehydropantoate + Tetrahydrofolate | cytosol | 2.1.2.11 | hpp:HPP12_0386 | -
CoA:apo-[acyl-carrier-protein] pantetheinephosphotransferase | apo-ACP + CoA <=> Adenosine 3-5-bisphosphate + ACP | cytosol | 2.7.8.-, 2.7.8.7 | hpp:HPP12_0814 | -
2,3-Dihydroxy-3-Methylbutanoate:Nadp+ Oxidoreductase (Isomerizing) | ALCTT + NADPH + H+ <=> 2,3-Dihydroxy-isovalerate + NADP | cytosol | 1.1.1.86 | hpp:HPP12_1582 | -

Subsystem: Pantothenate and CoA biosynthesis